Biosynthesis of nucleotide sugars - Rufibacter sp. DG15C
KEGG pathway rud01250
Organism: Rufibacter sp. DG15C (Prokaryotes > Bacteria > Bacteroidota > Rufibacter)
Genes are placed on KEGG's reference pathway by orthology. The organism may not use every step.
Class: Pathway map

[CMP-KDO biosynthesis, ribulose-5P => CMP-KDO (module M00063, complete in this genome)]
1. D-Ribulose 5-phosphate => D-Arabinose 5-phosphate. D-Arabinose 5-phosphate <=> D-Ribulose 5-phosphate (R01530, EC 5.3.1.13). Catalysed by arabinose-5-phosphate isomerase: TH61_11225.
2. D-Arabinose 5-phosphate => 3-Deoxy-D-manno-octulosonate 8-phosphate. 3-Deoxy-D-manno-octulosonate 8-phosphate + Orthophosphate <=> Phosphoenolpyruvate + D-Arabinose 5-phosphate + H2O (R03254, EC 2.5.1.55). Catalysed by 2-dehydro-3-deoxyphosphooctonate aldolase (KDO 8-P synthase): TH61_13920.
3. 3-Deoxy-D-manno-octulosonate 8-phosphate => 3-Deoxy-D-manno-octulosonate. 3-Deoxy-D-manno-octulosonate 8-phosphate + H2O <=> 3-Deoxy-D-manno-octulosonate + Orthophosphate (R03350, EC 3.1.3.45). Catalysed by 3-deoxy-D-manno-octulosonate 8-phosphate phosphatase (KDO 8-P phosphatase): TH61_09005.
4. 3-Deoxy-D-manno-octulosonate => CMP-3-deoxy-D-manno-octulosonate. CTP + 3-Deoxy-D-manno-octulosonate <=> Diphosphate + CMP-3-deoxy-D-manno-octulosonate (R03351, EC 2.7.7.38). Catalysed by 3-deoxy-manno-octulosonate cytidylyltransferase (CMP-KDO synthetase): TH61_13185.

[dTDP-L-Rha biosynthesis, Glc-1P => dTDP-L-Rha (module M00793, complete in this genome)]
1. D-Glucose 1-phosphate => dTDP-glucose. dTTP + D-Glucose 1-phosphate <=> Diphosphate + dTDP-glucose (R02328, EC 2.7.7.24). Catalysed by glucose-1-phosphate thymidylyltransferase: TH61_06190, TH61_07310, TH61_07630.
2. dTDP-glucose => dTDP-4-oxo-6-deoxy-D-glucose. dTDP-glucose <=> dTDP-4-oxo-6-deoxy-D-glucose + H2O (R06513, EC 4.2.1.46). Catalysed by dTDP-glucose 4,6-dehydratase: TH61_07300, TH61_11405.
3. dTDP-4-oxo-6-deoxy-D-glucose <=> dTDP-4-dehydro-beta-L-rhamnose (R06514, EC 5.1.3.13). Catalysed by dTDP-4-dehydrorhamnose 3,5-epimerase: TH61_08760.
4. dTDP-4-dehydro-beta-L-rhamnose => dTDP-L-rhamnose. dTDP-L-rhamnose + NADP+ <=> dTDP-4-dehydro-beta-L-rhamnose + NADPH + H+ (R02777, EC 1.1.1.133). Catalysed by dTDP-4-dehydrorhamnose reductase: TH61_11080.

[UDP-GalNAcA biosynthesis, UDP-GlcNAc => UDP-GalNAcA (module M01036, complete in this genome)]
1. UDP-N-acetyl-alpha-D-glucosamine => UDP-N-acetyl-2-amino-2-deoxy-D-glucuronate. UDP-N-acetyl-alpha-D-glucosamine + 2 NAD+ + H2O <=> UDP-N-acetyl-2-amino-2-deoxy-D-glucuronate + 2 NADH + 2 H+ (R00421, EC 1.1.1.136). Catalysed by UDP-N-acetyl-D-glucosamine/UDP-N-acetyl-D-galactosamine dehydrogenase: TH61_07290.
2. UDP-N-acetyl-2-amino-2-deoxy-D-glucuronate <=> UDP-N-acetyl-D-galactosaminuronic acid (R08706, EC 5.1.3.45). Catalysed by UDP-N-acetylglucosamine/UDP-N-acetyl-alpha-D-glucosaminouronate 4-epimerase: TH61_07305.
3. From the substrate of step 1: UDP-N-acetyl-alpha-D-glucosamine <=> UDP-N-acetyl-D-galactosamine (R00418, EC 5.1.3.7). Catalysed by UDP-N-acetylglucosamine/UDP-N-acetyl-alpha-D-glucosaminouronate 4-epimerase: TH61_07305.
4. UDP-N-acetyl-D-galactosamine => UDP-N-acetyl-D-galactosaminuronic acid. UDP-N-acetyl-D-galactosamine + 2 NAD+ + H2O <=> UDP-N-acetyl-D-galactosaminuronic acid + 2 NADH + 2 H+ (R06894, EC 1.1.1.-). Catalysed by UDP-N-acetyl-D-glucosamine/UDP-N-acetyl-D-galactosamine dehydrogenase: TH61_07290.

[GDP-Man biosynthesis, Fru-6P => GDP-Man (module M01000, complete in this genome)]
1. D-Fructose 6-phosphate <=> D-Mannose 6-phosphate. D-Mannose 6-phosphate <=> D-Fructose 6-phosphate (R00772, EC 5.3.1.8). Catalysed by mannose-6-phosphate isomerase: TH61_17225.
2. D-Mannose 6-phosphate <=> D-Mannose 1-phosphate (R01818, EC 5.4.2.8). Catalysed by phosphomannomutase: TH61_07780.
3. D-Mannose 1-phosphate => GDP-mannose. GTP + D-Mannose 1-phosphate <=> Diphosphate + GDP-mannose (R00885, EC 2.7.7.13). Catalysed by mannose-1-phosphate guanylyltransferase: TH61_11220.

[UDP-Gal biosynthesis, Gal => UDP-Gal (module M00554, complete in this genome)]
1. alpha-D-Galactose => alpha-D-Galactose 1-phosphate. ATP + alpha-D-Galactose <=> ADP + alpha-D-Galactose 1-phosphate (R01092, EC 2.7.1.6). Catalysed by galactokinase: TH61_08430.
2. alpha-D-Galactose 1-phosphate => UDP-alpha-D-galactose. UDP-glucose + alpha-D-Galactose 1-phosphate <=> D-Glucose 1-phosphate + UDP-alpha-D-galactose (R00955, EC 2.7.7.12). Catalysed by UDPglucose--hexose-1-phosphate uridylyltransferase: TH61_08425.

[UDP-GlcA/GalA biosynthesis, UDP-Glc => UDP-GlcA => UDP-GalA (module M00999, complete in this genome)]
1. UDP-glucose => UDP-glucuronate. UDP-glucose + H2O + 2 NAD+ <=> UDP-glucuronate + 2 NADH + 2 H+ (R00286, EC 1.1.1.22). Catalysed by UDPglucose 6-dehydrogenase: TH61_11400.
2. UDP-glucuronate <=> UDP-D-galacturonate (R01385, EC 5.1.3.6). Catalysed by UDP-glucuronate 4-epimerase: TH61_10160.

[UDP-Galf biosynthesis, UDP-Glc => UDP-Galf (module M01004, complete in this genome)]
1. UDP-glucose <=> UDP-alpha-D-galactose (R00291, EC 5.1.3.2). Catalysed by UDP-glucose 4-epimerase: TH61_07295.
2. UDP-alpha-D-galactose <=> UDP-alpha-D-galactofuranose (R00505, EC 5.4.99.9). Catalysed by UDP-galactopyranose mutase: TH61_09820.

[ADP-LDmanHep biosynthesis, sedoheptulose-7P => ADP-LDmanHep (module M00064, partly present)]
1. Sedoheptulose 7-phosphate <=> D-glycero-beta-D-manno-Heptose 7-phosphate (R05645, EC 5.3.1.28). Catalysed by D-sedoheptulose 7-phosphate isomerase: gmhA (TH61_04170).
2. D-glycero-beta-D-manno-Heptose 7-phosphate => D-glycero-beta-D-manno-Heptose 1,7-bisphosphate. ATP + D-glycero-beta-D-manno-Heptose 7-phosphate <=> ADP + D-glycero-beta-D-manno-Heptose 1,7-bisphosphate (R05646, EC 2.7.1.167). Catalysed by D-glycero-beta-D-manno-heptose-7-phosphate kinase: TH61_11815.
3. D-glycero-beta-D-manno-Heptose 1,7-bisphosphate => D-glycero-beta-D-manno-Heptose 1-phosphate. D-glycero-beta-D-manno-Heptose 1,7-bisphosphate + H2O <=> D-glycero-beta-D-manno-Heptose 1-phosphate + Orthophosphate (R05647, EC 3.1.3.82). Catalysed by D-glycero-D-manno-heptose 1,7-bisphosphate phosphatase: TH61_01050.
4. D-glycero-beta-D-manno-Heptose 1-phosphate => ADP-D-glycero-beta-D-manno-heptose. Reaction R05644. No gene is listed for this step.
5. ADP-D-glycero-beta-D-manno-heptose <=> ADP-L-glycero-beta-D-manno-heptose (R05176, EC 5.1.3.20). Catalysed by ADP-L-glycero-D-manno-heptose 6-epimerase: TH61_01165.

[UDP-MurNAc biosynthesis, Fru-6P => UDP-MurNAc (module M00995, partly present)]
1. D-Fructose 6-phosphate => D-Glucosamine 6-phosphate. L-Glutamine + D-Fructose 6-phosphate <=> L-Glutamate + D-Glucosamine 6-phosphate (R00768, EC 2.6.1.16). Catalysed by glutamine---fructose-6-phosphate transaminase (isomerizing): TH61_06725.
2. D-Glucosamine 6-phosphate => alpha-D-Glucosamine 1-phosphate. Reaction R02060. No gene is listed for this step.
3. alpha-D-Glucosamine 1-phosphate => N-Acetyl-alpha-D-glucosamine 1-phosphate. Reaction R05332. No gene is listed for this step.
4. N-Acetyl-alpha-D-glucosamine 1-phosphate => UDP-N-acetyl-alpha-D-glucosamine. Reaction R00416. No gene is listed for this step.
5. UDP-N-acetyl-alpha-D-glucosamine => UDP-N-acetyl-3-(1-carboxyvinyl)-D-glucosamine. Phosphoenolpyruvate + UDP-N-acetyl-alpha-D-glucosamine <=> UDP-N-acetyl-3-(1-carboxyvinyl)-D-glucosamine + Orthophosphate (R00660, EC 2.5.1.7). Catalysed by UDP-N-acetylglucosamine 1-carboxyvinyltransferase: TH61_13260.
6. UDP-N-acetyl-3-(1-carboxyvinyl)-D-glucosamine => UDP-N-acetylmuramate. UDP-N-acetylmuramate + NAD+ <=> UDP-N-acetyl-3-(1-carboxyvinyl)-D-glucosamine + NADH + H+ (R03191, EC 1.3.1.98). Catalysed by UDP-N-acetylmuramate dehydrogenase: TH61_13215. Alternatively: UDP-N-acetylmuramate + NADP+ <=> UDP-N-acetyl-3-(1-carboxyvinyl)-D-glucosamine + NADPH + H+ (R03192, EC 1.3.1.98). Catalysed by UDP-N-acetylmuramate dehydrogenase: TH61_13215.

[UDP-ManNAc3NAcA biosynthesis, UDP-GlcNAc => UDP-ManNAc3NAcA (module M01035, partly present)]
1. UDP-N-acetyl-alpha-D-glucosamine => UDP-N-acetyl-2-amino-2-deoxy-D-glucuronate. Reaction R00421 (TH61_07290), as in step 1 of module M01036.
2. UDP-N-acetyl-2-amino-2-deoxy-D-glucuronate => UDP-2-acetamido-2-deoxy-alpha-D-ribo-hex-3-uluronate. UDP-N-acetyl-2-amino-2-deoxy-D-glucuronate + NAD+ <=> UDP-2-acetamido-2-deoxy-alpha-D-ribo-hex-3-uluronate + NADH + H+ (R10140, EC 1.1.1.335). Catalysed by UDP-N-acetyl-2-amino-2-deoxyglucuronate dehydrogenase: TH61_13615.
3. UDP-2-acetamido-2-deoxy-alpha-D-ribo-hex-3-uluronate => UDP-2-acetamido-3-amino-2,3-dideoxy-alpha-D-glucuronate. UDP-2-acetamido-2-deoxy-alpha-D-ribo-hex-3-uluronate + L-Glutamate <=> UDP-2-acetamido-3-amino-2,3-dideoxy-alpha-D-glucuronate + 2-Oxoglutarate (R10141, EC 2.6.1.98). Catalysed by UDP-2-acetamido-2-deoxy-ribo-hexuluronate aminotransferase: TH61_13610.
4. UDP-2-acetamido-3-amino-2,3-dideoxy-alpha-D-glucuronate => UDP-2,3-diacetamido-2,3-dideoxy-alpha-D-glucuronate. Acetyl-CoA + UDP-2-acetamido-3-amino-2,3-dideoxy-alpha-D-glucuronate <=> CoA + UDP-2,3-diacetamido-2,3-dideoxy-alpha-D-glucuronate (R10100, EC 2.3.1.201). Catalysed by UDP-2-acetamido-3-amino-2,3-dideoxy-glucuronate N-acetyltransferase: TH61_07285.
5. UDP-2,3-diacetamido-2,3-dideoxy-alpha-D-glucuronate => UDP-2,3-diacetamido-2,3-dideoxy-alpha-D-mannuronate. Reaction R09600. No gene is listed for this step.

[UDP-Glc biosynthesis, Glc => UDP-Glc (module M00549, partly present)]
1. alpha-D-Glucose => alpha-D-Glucose 6-phosphate. ATP + alpha-D-Glucose <=> ADP + alpha-D-Glucose 6-phosphate (R01786, EC 2.7.1.2). Catalysed by glucokinase: TH61_16485.
2. alpha-D-Glucose 6-phosphate => D-Glucose 1-phosphate. D-Glucose 1-phosphate <=> alpha-D-Glucose 6-phosphate (R00959, EC 5.4.2.2). Catalysed by phosphoglucomutase: TH61_16755.
3. D-Glucose 1-phosphate => UDP-glucose. Reaction R00289. No gene is listed for this step.

[GDP-DDmanHep biosynthesis, sedoheptulose-7P => GDP-DDmanHep (module M01028, partly present)]
1. Sedoheptulose 7-phosphate <=> D-glycero-alpha-D-manno-Heptose 7-phosphate (R09769, EC 5.3.1.28). Catalysed by D-sedoheptulose 7-phosphate isomerase: gmhA.
2. D-glycero-alpha-D-manno-Heptose 7-phosphate => D-glycero-alpha-D-manno-Heptose 1,7-bisphosphate. Reaction R09770. No gene is listed for this step.
3. D-glycero-alpha-D-manno-Heptose 1,7-bisphosphate => D-glycero-alpha-D-manno-Heptose 1-phosphate. D-glycero-alpha-D-manno-Heptose 1,7-bisphosphate + H2O <=> D-glycero-alpha-D-manno-Heptose 1-phosphate + Orthophosphate (R09771, EC 3.1.3.83). Catalysed by D-glycero-D-manno-heptose 1,7-bisphosphate phosphatase: TH61_01050.
4. D-glycero-alpha-D-manno-Heptose 1-phosphate => GDP-D-glycero-alpha-D-manno-heptose. Reaction R09772. No gene is listed for this step.

[Further reactions]
* 1,6-Anhydro-N-acetyl-beta-muramate => N-Acetylmuramic acid 6-phosphate. ATP + 1,6-Anhydro-N-acetyl-beta-muramate + H2O <=> ADP + N-Acetylmuramic acid 6-phosphate (R12755, EC 2.7.1.170). Catalysed by anhydro-N-acetylmuramic acid kinase: TH61_07195.
* dTDP-4-amino-4,6-dideoxy-D-glucose => dTDP-4-acetamido-4,6-dideoxy-D-glucose. Acetyl-CoA + dTDP-4-amino-4,6-dideoxy-D-glucose <=> CoA + dTDP-4-acetamido-4,6-dideoxy-D-glucose (R10174, EC 2.3.1.209). Catalysed by dTDP-4-amino-4,6-dideoxy-D-glucose acyltransferase: TH61_08920.
* alpha-D-Glucose 6-phosphate <=> D-Fructose 6-phosphate (R13199, EC 5.3.1.9). Catalysed by glucose-6-phosphate isomerase: pgi (TH61_10240).
* UDP-L-arabinose <=> UDP-L-arabinofuranose (R09009, EC 5.4.99.9). Catalysed by UDP-galactopyranose mutase: TH61_09820.

[Modules complete in this genome]
* CMP-KDO biosynthesis, ribulose-5P => CMP-KDO (M00063)
* UDP-Gal biosynthesis, Gal => UDP-Gal (M00554)
* dTDP-L-Rha biosynthesis, Glc-1P => dTDP-L-Rha (M00793)
* UDP-GalNAcA biosynthesis, UDP-GlcNAc => UDP-GalNAcA (M01036)
* UDP-GlcA/GalA biosynthesis, UDP-Glc => UDP-GlcA => UDP-GalA (M00999)
* UDP-Galf biosynthesis, UDP-Glc => UDP-Galf (M01004)
* GDP-Man biosynthesis, Fru-6P => GDP-Man (M01000)
